One subsystem of AGORA2 Escherichia coli KTE201, a genome-scale metabolic model of Escherichia coli KTE201, version 2.01: 3 reactions and 2 genes.

1. 3-oxoadipyl-CoA thiolase, EC 2.3.1.174
   CoA + 3-Oxoadipyl-CoA → Acetyl-CoA + Succinyl-CoA  (cytosol)

2. 1,2-dihydrodihydroxybenzoate dehydrogenase, EC 1.3.1.25
   cis-1,2-dihydroxycyclohexa-3,5-diene-1-carboxylate + NAD+ → Catechol + CO2 + H+ + NADH  (cytosol)
   Genes: WP_000347672.1

3. benzoylformate carboxy-lyase
   Benzoylformate + H+ ⇌ Benzaldehyde + CO2  (cytosol)
   Genes: A15C_RS0125705

Genes: WP_000347672.1, A15C_RS0125705

Subsystem: Benzoate degradation